One subsystem of EMBL GEMs Carnobacterium maltaromaticum LMA28, a genome-scale metabolic model of Carnobacterium maltaromaticum LMA28: 14 reactions and 12 genes.
The model file names no subsystems; reactions are grouped by the subsystem or pathway that their identifiers have in BiGG, VMH, KEGG or MetaCyc, so a group may be only a fragment of its pathway.

- N2-Acetyl-L-ornithine + 2-Oxoglutarate <-> N-Acetyl-L-glutamate 5-semialdehyde + L-Glutamate in the cytosol. Acetylornithine transaminase (EC 2.6.1.11), encoded by WP_015076271.1.
- N-Acetyl-L-glutamate 5-semialdehyde + NADP+ + Phosphate <-> N-Acetyl-L-glutamyl 5-phosphate + H+ + NADPH in the cytosol. N-acetyl-g-glutamyl-phosphate reductase (EC 1.2.1.38), encoded by WP_015076268.1.
- N-Acetyl-L-glutamate 5-semialdehyde + H2O -> Acetate + L-Glutamate 5-semialdehyde in the cytosol. N-acetylornithine deacetylase, no gene assigned.
- L-Glutamate 5-semialdehyde -> 1-Pyrroline-5-carboxylate + H+ + H2O in the cytosol. L-glutamate 5-semialdehyde dehydratase (spontaneous), spontaneous (no gene).
- 1-Pyrroline-5-carboxylate + 2 H+ + NADPH -> NADP+ + L-Proline in the cytosol. Pyrroline-5-carboxylate reductase (EC 1.5.1.2), encoded by WP_015076158.1.
- 1-Pyrroline-5-carboxylate + 2 H+ + NADH -> NAD+ + L-Proline in the cytosol. Pyrroline-5-carboxylate reductase(nadh) (EC 1.5.99.8), encoded by WP_015076158.1.
- Acetyl-CoA + L-Glutamate -> N-Acetyl-L-glutamate + CoA + H+ in the cytosol. N-acetylglutamate synthase (EC 2.3.1.1), encoded by WP_015076269.1.
- N-Acetyl-L-glutamate + ATP -> N-Acetyl-L-glutamyl 5-phosphate + ADP in the cytosol. Acetylglutamate kinase (EC 2.7.2.8), encoded by WP_015076270.1.
- ATP + L-Glutamate -> ADP + L-Glutamate 5-phosphate in the cytosol. Glutamate 5-kinase (EC 2.7.2.11), encoded by WP_010054559.1.
- L-Glutamate 5-phosphate + H+ + NADPH -> L-Glutamate 5-semialdehyde + NADP+ + Phosphate in the cytosol. Glutamate-5-semialdehyde dehydrogenase (EC 1.2.1.41), encoded by QOS94_RS02780 [WP_015077416_1].
- 2 ATP + L-Glutamine + H2O + Bicarbonate -> 2 ADP + Carbamoyl phosphate + L-Glutamate + 2 H+ + Phosphate in the cytosol. Carbamoyl-phosphate synthase (glutamine-hydrolysing) (EC 6.3.5.5), encoded by QOS94_RS07875 [WP_010053784_1] and carB [WP_010053785_1].
- Carbamoyl phosphate + Ornithine <-> L-Citrulline + H+ + Phosphate in the cytosol. Ornithine carbamoyltransferase (EC 2.1.3.3), encoded by WP_015076272.1.
- L-Aspartate + ATP + L-Citrulline -> AMP + N(omega)-(L-Arginino)succinate + H+ + Diphosphate in the cytosol. Argininosuccinate synthase (EC 6.3.4.5), encoded by WP_015076570.1.
- N(omega)-(L-Arginino)succinate <-> L-Arginine + Fumarate in the cytosol. Argininosuccinate lyase (EC 4.3.2.1), encoded by WP_015076569.1.

Subsystem: Arginine and proline metabolism